Pathway: Pentose phosphate pathway - Chlamydia trachomatis D-EC
KEGG pathway ctd00030
Organism: Chlamydia trachomatis D-EC (Prokaryotes > Bacteria > Chlamydiota > Chlamydia)
Genes are placed on KEGG's reference pathway by orthology. The organism may not use every step.
Class: Metabolism > Carbohydrate metabolism

Pentose phosphate pathway (Pentose phosphate cycle) (module M00004, complete in this genome):
(1) beta-D-Glucose 6-phosphate => D-Glucono-1,5-lactone 6-phosphate. beta-D-Glucose 6-phosphate + NADP+ <=> D-Glucono-1,5-lactone 6-phosphate + NADPH + H+ (R02736, EC 1.1.1.363, 1.1.1.49). Catalysed by glucose-6-phosphate 1-dehydrogenase: zwf (CTDEC_0185). Alternatively: beta-D-Glucose 6-phosphate + NAD+ <=> D-Glucono-1,5-lactone 6-phosphate + NADH + H+ (R10907, EC 1.1.1.363). Catalysed by glucose-6-phosphate 1-dehydrogenase: zwf.
(2) D-Glucono-1,5-lactone 6-phosphate => 6-Phospho-D-gluconate. D-Glucono-1,5-lactone 6-phosphate + H2O <=> 6-Phospho-D-gluconate (R02035, EC 3.1.1.31). Catalysed by 6-phosphogluconolactonase: devB (CTDEC_0186).
(3) 6-Phospho-D-gluconate => D-Ribulose 5-phosphate. 6-Phospho-D-gluconate + NADP+ <=> D-Ribulose 5-phosphate + CO2 + NADPH + H+ (R01528, EC 1.1.1.44). Catalysed by 6-phosphogluconate dehydrogenase: gnd (CTDEC_0063). Alternatively: 6-Phospho-D-gluconate + NAD+ <=> D-Ribulose 5-phosphate + CO2 + NADH + H+ (R10221, EC 1.1.1.343). Catalysed by 6-phosphogluconate dehydrogenase: gnd.
(4) D-Ribulose 5-phosphate <=> D-Xylulose 5-phosphate (R01529, EC 5.1.3.1). Catalysed by ribulose-phosphate 3-epimerase: araD (CTDEC_0121).
(5) From the product of step 3: D-Ribulose 5-phosphate <=> D-Ribose 5-phosphate. D-Ribose 5-phosphate <=> D-Ribulose 5-phosphate (R01056, EC 5.3.1.6). Catalysed by ribose 5-phosphate isomerase A: rpiA (CTDEC_0213).
(6) D-Ribose 5-phosphate + D-Xylulose 5-phosphate <=> Sedoheptulose 7-phosphate + D-Glyceraldehyde 3-phosphate. Sedoheptulose 7-phosphate + D-Glyceraldehyde 3-phosphate <=> D-Ribose 5-phosphate + D-Xylulose 5-phosphate (R01641, EC 2.2.1.1). Catalysed by transketolase: tktB (CTDEC_0750).
(7) Sedoheptulose 7-phosphate + D-Glyceraldehyde 3-phosphate <=> D-Erythrose 4-phosphate + D-Fructose 6-phosphate (R08575, EC 2.2.1.2). Catalysed by transaldolase: tal (CTDEC_0313).
(8) D-Erythrose 4-phosphate + D-Xylulose 5-phosphate <=> D-Fructose 6-phosphate + D-Glyceraldehyde 3-phosphate. D-Fructose 6-phosphate + D-Glyceraldehyde 3-phosphate <=> D-Erythrose 4-phosphate + D-Xylulose 5-phosphate (R01067, EC 2.2.1.1). Catalysed by transketolase: tktB.
(9) D-Fructose 6-phosphate <=> alpha-D-Glucose 6-phosphate. alpha-D-Glucose 6-phosphate <=> D-Fructose 6-phosphate (R13199, EC 5.3.1.9). Catalysed by glucose-6-phosphate isomerase: pgi (CTDEC_0378).
(10) alpha-D-Glucose 6-phosphate <=> beta-D-Glucose 6-phosphate (R02739, EC 5.3.1.9). Catalysed by glucose-6-phosphate isomerase: pgi.

Further reactions:
* D-Fructose 6-phosphate => D-Fructose 1,6-bisphosphate. ATP + D-Fructose 6-phosphate <=> ADP + D-Fructose 1,6-bisphosphate (R00756, EC 2.7.1.11). Catalysed by 6-phosphofructokinase 1: pfkA_1 (CTDEC_0205).
* D-Fructose 1,6-bisphosphate <=> D-Glyceraldehyde 3-phosphate. D-Fructose 1,6-bisphosphate <=> Glycerone phosphate + D-Glyceraldehyde 3-phosphate (R01068, EC 4.1.2.13). Catalysed by fructose-bisphosphate aldolase, class I: dhnA (CTDEC_0215).
* D-Fructose 6-phosphate <=> D-Fructose 1,6-bisphosphate. Diphosphate + D-Fructose 6-phosphate <=> Orthophosphate + D-Fructose 1,6-bisphosphate (R00764, EC 2.7.1.90). Catalysed by diphosphate-dependent phosphofructokinase: pfkA_2 (CTDEC_0207).
* alpha-D-Glucose 6-phosphate <=> beta-D-Fructose 6-phosphate (R02740, EC 5.3.1.9). Catalysed by glucose-6-phosphate isomerase: pgi.

Modules complete in this genome:
* Pentose phosphate pathway (Pentose phosphate cycle) (M00004)
* Pentose phosphate pathway, oxidative phase, glucose-6P => ribulose-5P (M00006)
* Pentose phosphate pathway, non-oxidative phase, fructose-6P => ribose-5P (M00007)
